Aminosugar metabolism in Pantoea agglomerans IG1
Subsystem of AGORA 1.03 Pantoea agglomerans IG1, a genome-scale metabolic model of Pantoea agglomerans IG1. It holds 16 reactions and 15 genes.

- N,N-diacetylchitobiose + H2O <-> 2 N-acetyl-D-glucosamine in the cytosol. Hexosaminidase (EC 3.2.1.52), encoded by g.24285.CDS.899 or g.24285.CDS.2943.
- N-acetyl-D-glucosamine + ATP -> N-acetyl-D-glucosamine 6-phosphate(2-) + ADP + H+ in the cytosol. N-Acetylglucosamine Kinase (EC 2.7.1.59), no gene assigned.
- N-acetyl-D-glucosamine 6-phosphate(2-) <-> N-Acetyl-D-glucosamine 1-phosphate in the cytosol. Phosphoacetylglucosamine Mutase (EC 5.4.2.3), encoded by g.24285.CDS.2913.
- N-Acetyl-D-glucosamine 1-phosphate + H+ + UTP -> Diphosphate + UDP-N-acetyl-alpha-D-glucosamine(2-) in the cytosol. UDP-N-Acetylglucosamine Diphosphorylase (EC 2.7.7.23), encoded by 1110694.4.peg.4342.
- UDP-N-acetyl-alpha-D-glucosamine(2-) <-> UDP-N-acetyl-D-mannosamine in the cytosol. UDP-N-acetylglucosamine 2-epimerase (EC 5.1.3.14), encoded by g.24285.CDS.3384.
- H2O + 2 NAD+ + UDP-N-acetyl-D-mannosamine -> 3 H+ + 2 NADH + UDP-N-acetyl-D-mannosaminouronate in the cytosol. UDP-N-acetyl-D-mannosamine oxidoreductase (EC 1.1.1.336), encoded by g.24285.CDS.3277.
- H2O + UDP-N-acetyl-alpha-D-glucosamine(2-) <-> N-acetyl-D-mannosamine + H+ + UDP in the cytosol. UDP-N-acetyl-D-glucosamine 2-epimerase (Hydrolysis) (EC 3.2.1.183, 5.1.3.14, 5.1.3.7), encoded by g.24285.CDS.3384.
- N-acetyl-D-mannosamine + ATP -> N-acetyl-D-mannosamine 6-phosphate(2-) + ADP + H+ in the cytosol. N-Acetyl-D-Mannosamine Kinase (EC 2.7.1.60), encoded by g.24285.CDS.2981.
- UDP-N-acetyl-alpha-D-glucosamine(2-) <-> UDP-N-acetyl-D-galactosamine(2-) in the cytosol. UDP-N-Acetylglucosamine 4-Epimerase (EC 5.1.3.2, 5.1.3.7), encoded by g.24285.CDS.2893 or g.24285.CDS.1574.
- (R)-3-Hydroxytetradecanoyl-[acyl-carrier protein] + UDP-N-acetyl-alpha-D-glucosamine(2-) <-> acyl carrier protein + UDP-3-O-(3-hydroxytetradecanoyl)-N-acetylglucosamine in the cytosol. UDP-N-acetylglucosamine acyltransferase (EC 2.3.1.129), encoded by g.24285.CDS.3105.
- Phosphoenolpyruvate + UDP-N-acetyl-alpha-D-glucosamine(2-) <-> phosphate + UDP-N-acetyl-3-O-(1-carboxyvinyl)-D-glucosamine in the cytosol. UDP-N-acetylglucosamine 1-carboxyvinyltransferase (EC 2.5.1.7), encoded by g.24285.CDS.3993.
- N-acetyl-D-glucosamine 6-phosphate(2-) + H2O -> acetate + D-Glucosamine 6-phosphate in the cytosol. N-Acetylglucosamine-6-Phosphate Deacetylase (EC 3.5.1.25), encoded by g.24285.CDS.2759.
- D-Glucosamine 6-phosphate + H2O -> D-Fructose 6-phosphate + Ammonium in the cytosol. Glucosamine-6-Phosphate Deaminase (EC 3.5.99.6), encoded by g.24285.CDS.2887.
- D-Fructose 6-phosphate + L-glutamine -> D-Glucosamine 6-phosphate + L-glutamate(1-) in the cytosol. Glutamine-Fructose-6-Phosphate Transaminase (EC 2.6.1.16), encoded by 1110694.4.peg.4343.
- CDPglucose -> CDP-4-dehydro-6-deoxy-D-glucose + H2O in the cytosol. CDPglucose 4,6-hydro-lyase, encoded by g.24285.CDS.519.
- ATP + D-Glucosamine -> ADP + D-Glucosamine 6-phosphate + H+ in the cytosol. Hexokinase (D-Glucosamine:ATP) (EC 2.7.1.1, 2.7.1.8), no gene assigned.